AGORA2 Helicobacter pylori GAM83T: Tyrosine metabolism
Organism: Helicobacter pylori GAM83T
5 reactions and 7 genes.
Reactions are grouped by the subsystem they have in other AGORA2 strains.

1. 3, 4-Dihydroxyphenylethyleneglycol:NAD+ Oxidoreductase, EC 1.1.1.1
   3,4-Dihydroxymandelaldehyde + H+ + NADH <-> 3,4-Dihydroxyphenylethyleneglycol + NAD+  (cytoplasm)
   Genes: HMPREF1428_RS04860 or HMPREF1428_RS04415 or WP_025451526.1
   Rhea 31150; KEGG R04880; MetaNetX MNXR94833

2. Arogenate dehydrogenase (NAD+), EC 1.3.1.43
   L-Arogenate + NAD+ <-> CO2 + NADH + L-tyrosine  (cytoplasm)
   Genes: 1159056.3.116_24.peg
   MetaNetX MNXR7251

3. Tyrosine Transaminase, EC 2.6.1.1, 2.6.1.5, 2.6.1.57, 2.6.1.9
   2-Oxoglutarate + L-tyrosine <-> 3-(4-hydroxyphenyl)pyruvate + L-glutamate  (cytoplasm)
   Genes: 1159056.3.980_21.peg
   KEGG R00734; MetaNetX MNXR105000

4. prephenate dehydrogenase, EC 1.3.1.12
   NAD+ + Prephenate -> 3-(4-hydroxyphenyl)pyruvate + CO2 + NADH  (cytoplasm)
   Genes: 1159056.3.116_24.peg
   MetaNetX MNXR4402

5. PrephenateNADP+ oxidoreductase(decarboxylating), EC 1.3.1.13
   NADP+ + Prephenate -> 3-(4-hydroxyphenyl)pyruvate + CO2 + NADPH  (cytoplasm)
   Genes: HMPREF1428_RS07035 or WP_001965582.1
   MetaNetX MNXR4403